Pentose and glucuronate interconversions in Acinetobacter baumannii AC12
Subsystem of AGORA2 Acinetobacter baumannii AC12, a genome-scale metabolic model of Acinetobacter baumannii AC12, version 2.01. It holds 4 reactions and 8 genes.

reaction | equation | compartment | EC | gene rule | PMID
2,5-dioxopentanoate:NADP+ 5-oxidoreductase | 2,5-Dioxopentanoate + H2O + NADP+ <=> 2-Oxoglutarate + 2 H+ + NADPH | cytosol | 1.2.1.3, 1.2.1.26 | Acinetobacter_baumannii_AC12__.RAST.CDS.3669 or Acinetobacter_baumannii_AC12__.RAST.CDS.2686 or Acinetobacter_baumannii_AC12__.RAST.CDS.1028 or Acinetobacter_baumannii_AC12__.RAST.CDS.2748 or Acinetobacter_baumannii_AC12__.RAST.CDS.3347 | -
arabinose-5-phosphate isomerase | D-ribulose 5-phosphate(2-) <=> D-Arabinose 5-phosphate | cytosol | 5.3.1.13 | Acinetobacter_baumannii_AC12__.RAST.CDS.1274 | -
L-ribulose-5-phosphate 3-epimerase | L-Ribulose 5-phosphate <=> L-Xylulose 5-phosphate | cytosol | 5.1.3.22, 5.-.-.- | 1198108.3.3160_38.peg | -
D-Xylonate hydro-lyase | D-Xylonate => 2-Dehydro-3-deoxy-D-xylonate + H2O | cytosol | 4.2.1.82 | Acinetobacter_baumannii_AC12__.RAST.CDS.2454 | -

Genes: Acinetobacter_baumannii_AC12__.RAST.CDS.3669, Acinetobacter_baumannii_AC12__.RAST.CDS.2686, Acinetobacter_baumannii_AC12__.RAST.CDS.1028, Acinetobacter_baumannii_AC12__.RAST.CDS.2748, Acinetobacter_baumannii_AC12__.RAST.CDS.3347, Acinetobacter_baumannii_AC12__.RAST.CDS.1274, 1198108.3.3160_38.peg, Acinetobacter_baumannii_AC12__.RAST.CDS.2454